A KEGG organism pathway
Organism: Methanosarcina siciliae T4/M (Prokaryotes > Archaea > Methanobacteriota > Methanosarcina)
Derived from the reference map by orthology, which does not show that the pathway is active here.

[Reaction sequence 1]
(1) alpha-D-Glucose => alpha-D-Glucose 6-phosphate. alpha-D-Glucose + ADP <=> alpha-D-Glucose 6-phosphate + AMP (R09085, EC 2.7.1.147). Catalysed by ADP-dependent phosphofructokinase/glucokinase: MSSIT_1026, MSSIT_1027.
(2) alpha-D-Glucose 6-phosphate <=> D-Fructose 6-phosphate (R13199, EC 5.3.1.9). Catalysed by glucose-6-phosphate isomerase, archaeal: MSSIT_0731.
(3) D-Fructose 6-phosphate => D-Fructose 1,6-bisphosphate. ADP + D-Fructose 6-phosphate <=> AMP + D-Fructose 1,6-bisphosphate (R05805, EC 2.7.1.146). Catalysed by ADP-dependent phosphofructokinase/glucokinase: MSSIT_1026, MSSIT_1027.
(4) D-Fructose 1,6-bisphosphate <=> Glycerone phosphate + D-Glyceraldehyde 3-phosphate (R01068, EC 4.1.2.13). Catalysed by fructose-bisphosphate aldolase / 6-deoxy-5-ketofructose 1-phosphate synthase: MSSIT_3238; fructose-bisphosphate aldolase / 2-amino-3,7-dideoxy-D-threo-hept-6-ulosonate synthase: MSSIT_0055, MSSIT_0365.
(5) Glycerone phosphate <=> D-Glyceraldehyde 3-phosphate. D-Glyceraldehyde 3-phosphate <=> Glycerone phosphate (R01015, EC 5.3.1.1). Catalysed by triosephosphate isomerase (TIM): MSSIT_0040.
(6) D-Glyceraldehyde 3-phosphate <=> 3-Phospho-D-glyceroyl phosphate. D-Glyceraldehyde 3-phosphate + Orthophosphate + NAD+ <=> 3-Phospho-D-glyceroyl phosphate + NADH + H+ (R01061, EC 1.2.1.59). Catalysed by glyceraldehyde-3-phosphate dehydrogenase (NAD(P)+) (phosphorylating): MSSIT_3037, MSSIT_2267. Alternatively: D-Glyceraldehyde 3-phosphate + Orthophosphate + NADP+ <=> 3-Phospho-D-glyceroyl phosphate + NADPH + H+ (R01063, EC 1.2.1.59). Catalysed by glyceraldehyde-3-phosphate dehydrogenase (NAD(P)+) (phosphorylating): MSSIT_3037, MSSIT_2267.
(7) 3-Phospho-D-glyceroyl phosphate <=> 3-Phospho-D-glycerate. ATP + 3-Phospho-D-glycerate <=> ADP + 3-Phospho-D-glyceroyl phosphate (R01512, EC 2.7.2.3). Catalysed by phosphoglycerate kinase: MSSIT_1054.
(8) 3-Phospho-D-glycerate <=> 2-Phospho-D-glycerate. 2-Phospho-D-glycerate <=> 3-Phospho-D-glycerate (R01518, EC 5.4.2.11, 5.4.2.12). Catalysed by 2,3-bisphosphoglycerate-dependent phosphoglycerate mutase: MSSIT_2119; 2,3-bisphosphoglycerate-independent phosphoglycerate mutase: MSSIT_3348; 2,3-bisphosphoglycerate-independent phosphoglycerate mutase: MSSIT_0101.
(9) 2-Phospho-D-glycerate <=> Phosphoenolpyruvate. 2-Phospho-D-glycerate <=> Phosphoenolpyruvate + H2O (R00658, EC 4.2.1.11). Catalysed by enolase 1/2/3: MSSIT_1651.
(10) Phosphoenolpyruvate => Pyruvate. ATP + Pyruvate <=> ADP + Phosphoenolpyruvate (R00200, EC 2.7.1.40). Catalysed by pyruvate kinase: MSSIT_3239.

[Further reactions]
* D-Fructose 1,6-bisphosphate => D-Fructose 6-phosphate. D-Fructose 1,6-bisphosphate + H2O <=> D-Fructose 6-phosphate + Orthophosphate (R00762, EC 3.1.3.11). Catalysed by fructose-1,6-bisphosphatase II: MSSIT_2862.
* Pyruvate <=> Acetyl-CoA. 2 Reduced ferredoxin + Acetyl-CoA + CO2 + 2 H+ <=> 2 Oxidized ferredoxin + Pyruvate + CoA (R01196, EC 1.2.7.1, 1.2.7.11). Catalysed by pyruvate ferredoxin oxidoreductase alpha subunit: MSSIT_3923; pyruvate ferredoxin oxidoreductase beta subunit: MSSIT_3922, MSSIT_2114; pyruvate ferredoxin oxidoreductase delta subunit: MSSIT_3924; pyruvate ferredoxin oxidoreductase gamma subunit: MSSIT_3925; 2-oxoglutarate/2-oxoacid ferredoxin oxidoreductase subunit alpha: MSSIT_2644; 2-oxoglutarate/2-oxoacid ferredoxin oxidoreductase subunit beta: MSSIT_2643.
* beta-D-Glucose <=> beta-D-Glucose 6-phosphate. beta-D-Glucose + ADP <=> beta-D-Glucose 6-phosphate + AMP (R09086, EC 2.7.1.147). Catalysed by ADP-dependent phosphofructokinase/glucokinase: MSSIT_1026, MSSIT_1027.
* alpha-D-Glucose 6-phosphate <=> beta-D-Glucose 6-phosphate (R02739, EC 5.3.1.9). Catalysed by glucose-6-phosphate isomerase, archaeal: MSSIT_0731.
* alpha-D-Glucose 6-phosphate <=> beta-D-Fructose 6-phosphate (R02740, EC 5.3.1.9). Catalysed by glucose-6-phosphate isomerase, archaeal: MSSIT_0731.
* Pyruvate <=> Phosphoenolpyruvate. ATP + Pyruvate + H2O <=> AMP + Phosphoenolpyruvate + Orthophosphate (R00199, EC 2.7.9.2). Catalysed by pyruvate, water dikinase: MSSIT_1999.
* Pyruvate <=> Phosphoenolpyruvate. ATP + Pyruvate + Orthophosphate <=> AMP + Phosphoenolpyruvate + Diphosphate (R00206, EC 2.7.9.1). Catalysed by pyruvate, orthophosphate dikinase: MSSIT_0521.
* Acetyl-CoA => Acetate. ATP + Acetate + CoA <=> ADP + Acetyl-CoA + Orthophosphate (R00229, EC 6.2.1.13). Catalysed by acetate---CoA ligase (ADP-forming) subunit alpha: MSSIT_1153; acetate---CoA ligase (ADP-forming) subunit beta: MSSIT_1068.
* Acetate => Acetyl-CoA. ATP + Acetate + CoA <=> AMP + Diphosphate + Acetyl-CoA (R00235, EC 6.2.1.1). Catalysed by acetyl-CoA synthetase: MSSIT_1428.
* Ethanol <=> Acetaldehyde. Ethanol + NADP+ <=> Acetaldehyde + NADPH + H+ (R00746, EC 1.1.1.2). Catalysed by alcohol dehydrogenase (NADP+): MSSIT_0334.
* D-Glucose 1-phosphate <=> alpha-D-Glucose 6-phosphate (R00959, EC 5.4.2.2). Catalysed by phosphomannomutase / phosphoglucomutase: MSSIT_0200.

[Compounds on the reference map, across all species]
Pyruvate; Acetyl-CoA; D-Glucose; Acetate; Oxaloacetate; Thiamin diphosphate; Phosphoenolpyruvate; Acetaldehyde; D-Fructose 6-phosphate; D-Glucose 1-phosphate; Glycerone phosphate; D-Glyceraldehyde 3-phosphate; (S)-Lactate; 3-Phospho-D-glycerate; beta-D-Glucose; 3-Phospho-D-glyceroyl phosphate; alpha-D-Glucose; D-Fructose 1,6-bisphosphate; Ethanol; 2-Phospho-D-glycerate; alpha-D-Glucose 6-phosphate; 2,3-Bisphospho-D-glycerate; beta-D-Glucose 6-phosphate; Salicin; 2-(alpha-Hydroxyethyl)thiamine diphosphate; Arbutin; Arbutin 6-phosphate; Salicin 6-phosphate; Enzyme N6-(lipoyl)lysine; Enzyme N6-(dihydrolipoyl)lysine; [Dihydrolipoyllysine-residue acetyltransferase] S-acetyldihydrolipoyllysine

Name of this pathway: Glycolysis / Gluconeogenesis - Methanosarcina siciliae T4/M
KEGG pathway msw00010
Class: Metabolism > Carbohydrate metabolism

Glycolysis is the process of converting glucose into pyruvate and generating small amounts of ATP (energy) and NADH (reducing power). It is a central pathway that produces important precursor metabolites: six-carbon compounds of glucose-6P and fructose-6P and three-carbon compounds of glycerone-P, glyceraldehyde-3P, glycerate-3P, phosphoenolpyruvate, and pyruvate. Acetyl-CoA, another important precursor metabolite, is produced by oxidative decarboxylation of pyruvate. When the enzyme genes of this pathway are examined in completely sequenced genomes, the reaction steps of three-carbon compounds from glycerone-P to pyruvate form a conserved core module, which is found in almost all organisms and which sometimes contains operon structures in bacterial genomes. Gluconeogenesis is a synthesis pathway of glucose from noncarbohydrate precursors. It is essentially a reversal of glycolysis with minor variations of alternative paths.

[Modules complete in this genome]
* Glycolysis, core module involving three-carbon compounds (M00002)
* Glycolysis (Embden-Meyerhof pathway), glucose => pyruvate (M00001)
* Pyruvate oxidation, pyruvate => acetyl-CoA (M00307)

[Related pathways]
* Citrate cycle (TCA cycle); Pentose phosphate pathway; Starch and sucrose metabolism; Pyruvate metabolism; Propanoate metabolism; Carbon fixation by Calvin cycle
